inositol diphosphates biosynthesis in an organism or community that the file does not name
Subsystem of Mergem of draft translated to metanetx (mergem v1.1.0) (natJimenez/eukaryo_methods), a genome-scale metabolic model of an organism or community that the file does not name. It holds 6 reactions and 6 genes.
The model file names no subsystems; reactions are grouped by the subsystem or pathway that their identifiers have in BiGG, VMH, KEGG or MetaCyc, so a group may be only a fragment of its pathway.

reaction | equation | compartment | EC | gene rule | PMID
MNXR143793: 3-diphosphoinositol pentakisphosphate 5-kinase | 1D-myo-inositol 3-diphosphate 1,2,4,5,6-pentakisphosphate + ATP -> 3,5-bisdiphosphoinositol-1D-myo-inositol 2,3,4,6-tetrakisphosphate + ADP + H+ | cytosol | - | gp_EGW__ZERO____TWO____NINE____FOUR____TWO______FOUR____SIX______ONE__ or gp_EGV__NINE____SEVEN____TWO____ONE____ZERO______FOUR____SIX______ONE__ | -
MNXR192570: inositol-1,3,4,5,6-pentakisphosphate 2-kinase | D-myo-inositol 1,3,4,5,6-pentakisphosphate + ATP -> H+ + phytate + ADP | cytosol | - | gp_EGV__NINE____NINE____EIGHT____ZERO____FIVE______FOUR____SIX______ONE__ | -
MNXR188413: inositol-1,3,4,5,6-pentakisphosphate kinase | phytate + ATP -> 1D-myoinositol 5-diphosphate 1,2,3,4,6-pentakisphosphate + ADP | cytosol | - | gp_EGW__ZERO____EIGHT____NINE____TWO____FIVE______FOUR____SIX______ONE__ or gp_EGV__NINE____TWO____ONE____TWO____SIX______FOUR____SIX______ONE__ or gp_EGW__ONE____THREE____TWO____NINE____FOUR______FOUR____SIX______ONE__ or gp_EGW__ZERO____TWO____NINE____FOUR____TWO______FOUR____SIX______ONE__ or gp_EGV__NINE____SEVEN____TWO____ONE____ZERO______FOUR____SIX______ONE__ | -
MNXR112453: 5-diphosphoinositol-pentakisphosphate 1-kinase | 1D-myoinositol 5-diphosphate 1,2,3,4,6-pentakisphosphate + ATP -> 1D-myo-inositol 1,5-bis(diphosphate) 2,3,4,6-tetrakisphosphate + ADP | cytosol | - | gp_EGW__ZERO____TWO____NINE____FOUR____TWO______FOUR____SIX______ONE__ or gp_EGV__NINE____SEVEN____TWO____ONE____ZERO______FOUR____SIX______ONE__ | -
MNXR149346: inositol hexakisphosphate 1-kinase | ATP + phytate -> 1D-myo-inositol 1-diphosphate 2,3,4,5,6-pentakisphosphate + ADP | cytosol | - | gp_EGW__ZERO____TWO____NINE____FOUR____TWO______FOUR____SIX______ONE__ or gp_EGV__NINE____SEVEN____TWO____ONE____ZERO______FOUR____SIX______ONE__ | -
MNXR113879: 1-diphosphoinositol pentakisphosphate 5-kinase | 1D-myo-inositol 1-diphosphate 2,3,4,5,6-pentakisphosphate + ATP -> ADP + 1D-myo-inositol 1,5-bis(diphosphate) 2,3,4,6-tetrakisphosphate | cytosol | - | gp_EGW__ZERO____EIGHT____NINE____TWO____FIVE______FOUR____SIX______ONE__ or gp_EGV__NINE____TWO____ONE____TWO____SIX______FOUR____SIX______ONE__ or gp_EGW__ONE____THREE____TWO____NINE____FOUR______FOUR____SIX______ONE__ or gp_EGW__ZERO____TWO____NINE____FOUR____TWO______FOUR____SIX______ONE__ or gp_EGV__NINE____SEVEN____TWO____ONE____ZERO______FOUR____SIX______ONE__ | -